Glyoxylate and dicarboxylate metabolism in Clostridium glycolicum ATCC 14880
Subsystem of AGORA2 Clostridium glycolicum ATCC 14880, a genome-scale metabolic model of Clostridium glycolicum ATCC 14880, version 2.01. It holds 10 reactions and 9 genes.

1. Formate Dehydrogenase, EC 1.2.1.2
   Formate + NAD+ => CO2 + NADH  (cytosol)
   Genes: g.207085.CDS.1697 or g.207085.CDS.3441

2. Glycoaldehyde:CO2 ligase, EC 4.1.1.40
   CO2 + glycolaldehyde => H+ + 3-hydroxypyruvate  (cytosol)
   Genes: g.207085.CDS.852

3. Glycerate Kinase, EC 2.7.1.165, 2.7.1.31
   ATP + D-glycerate => D-Glycerate 2-phosphate + ADP + H+  (cytosol)
   Genes: g.207085.CDS.1152

4. Phosphoglycolate Phosphatase, EC 3.1.3.18
   2-phosphonatoglycolate(3-) + H2O => glycolate + phosphate  (cytosol)
   Genes: g.207085.CDS.3246

5. Glycolate oxidase, EC 1.1.3.15
   glycolate + O2 => glyoxylate + Hydrogen peroxide  (cytosol)
   Genes: unknown gene and g.207085.CDS.1899

6. Glyoxylate Oxidase
   glyoxylate + H2O + NAD+ => 2 H+ + NADH + oxalate(2-)  (cytosol)
   Genes: g.207085.CDS.11

7. Glycolate oxidase, EC 1.1.3.15
   glycolate + Ubiquinone-8 => glyoxylate + Ubiquinol-8  (cytosol)
   Genes: g.207085.CDS.1899 and unknown genes

8. Glycolate oxidase, EC 1.1.3.15
   glycolate + Menaquinone 8 => glyoxylate + Menaquinol 8  (cytosol)
   Genes: g.207085.CDS.1899 and unknown genes

9. Glycolate oxidase, EC 1.1.3.15
   2-Demethylmenaquinone 8 + glycolate => 2-Demethylmenaquinol 8 + glyoxylate  (cytosol)
   Genes: unknown genes and g.207085.CDS.1899

10. L(+)-tartrate dehydratase, EC 4.2.1.32
   L-tartrate => H2O + Oxaloacetate  (cytosol)
   Genes: g.207085.CDS.3781 or g.207085.CDS.3157

Genes: g.207085.CDS.1697, g.207085.CDS.3441, g.207085.CDS.852, g.207085.CDS.11, g.207085.CDS.1152, g.207085.CDS.1899, g.207085.CDS.3246, g.207085.CDS.3781, g.207085.CDS.3157